Rectum.out.p_ctg.gfa.seq.fa.len.circular.fa.179 (ParkinsonLab/ChickenGIT_modeling): odd iso-branched-chain fatty acid biosynthesis
Organism: an organism or community that the file does not name
53 reactions and 8 genes.

1. Dodecanoyl-[acyl-carrier protein]:malonyl-CoA C-acyltransferase(decarboxylating, oxoacyl- and enoyl-reducing), EC 1.3.1.9
   H+ + NADH + (2E)-Dodecenoyl-[acp] -> NAD + Dodecanoyl-ACP  (cytosol)
   Genes: Rectum_out_p_ctg_gfa_seq_fa_len_circular_1523221_1524564 or Rectum_out_p_ctg_gfa_seq_fa_len_circular_24886_24122 or Rectum_out_p_ctg_gfa_seq_fa_len_circular_287271_285607 or Rectum_out_p_ctg_gfa_seq_fa_len_circular_32151_31408
   KEGG R04724; MetaNetX MNXR109080

2. dodecanoyl-[acyl-carrier-protein]:malonyl-[acyl-carrier-protein] C-acyltransferase (decarboxylating), EC 2.3.1.179, 2.3.1.41
   H+ + Dodecanoyl-ACP + Malonyl-acyl-carrierprotein- -> CO2 + 3-oxotetradecanoyl-acp + ACP  (cytosol)
   Genes: Rectum_out_p_ctg_gfa_seq_fa_len_circular_1523221_1524564 or Rectum_out_p_ctg_gfa_seq_fa_len_circular_287271_285607 or Rectum_out_p_ctg_gfa_seq_fa_len_circular_31239_30016 or Rectum_out_p_ctg_gfa_seq_fa_len_circular_32151_31408 or Rectum_out_p_ctg_gfa_seq_fa_len_circular_36467_35568
   KEGG R04726; MetaNetX MNXR109082

3. Dodecanoyl-[acyl-carrier-protein] hydrolase, EC 3.1.2.21
   H2O + Dodecanoyl-ACP -> H+ + ACP + ddca  (cytosol)
   Genes: Rectum_out_p_ctg_gfa_seq_fa_len_circular_703310_705469
   KEGG R04014; MetaNetX MNXR108591

4. (3R)-3-Hydroxybutanoyl-[acyl-carrier-protein] hydro-lyase, EC 4.2.1.59, 4.2.1.58, 4.2.1.60, 4.2.1.61
   (R)-3-Hydroxybutanoyl-[acyl-carrier protein] -> H2O + But-2-enoyl-[acyl-carrier protein]  (cytosol)
   KEGG R04428; MetaNetX MNXR94886

5. Butyryl-[acyl-carrier protein]:malonyl-CoA C-acyltransferase(decarboxylating, oxoacyl- and enoyl-reducing), EC 1.3.1.9
   H+ + NADH + But-2-enoyl-[acyl-carrier protein] -> NAD + Butyryl-ACP  (cytosol)
   Genes: Rectum_out_p_ctg_gfa_seq_fa_len_circular_1523221_1524564 or Rectum_out_p_ctg_gfa_seq_fa_len_circular_24886_24122 or Rectum_out_p_ctg_gfa_seq_fa_len_circular_287271_285607 or Rectum_out_p_ctg_gfa_seq_fa_len_circular_32151_31408
   KEGG R04429; MetaNetX MNXR108883

6. butyryl-[acyl-carrier protein]:malonyl-[acyl-carrier-protein] C-acyltransferase (decarboxylating), EC 2.3.1.179, 2.3.1.41
   H+ + Butyryl-ACP + Malonyl-acyl-carrierprotein- -> CO2 + 3-Oxohexanoyl-[acp] + ACP  (cytosol)
   Genes: Rectum_out_p_ctg_gfa_seq_fa_len_circular_1523221_1524564 or Rectum_out_p_ctg_gfa_seq_fa_len_circular_287271_285607 or Rectum_out_p_ctg_gfa_seq_fa_len_circular_31239_30016 or Rectum_out_p_ctg_gfa_seq_fa_len_circular_32151_31408 or Rectum_out_p_ctg_gfa_seq_fa_len_circular_36467_35568
   KEGG R04952; MetaNetX MNXR109245

7. Butyryl-[acyl-carrier protein]:malonyl-CoA C-acyltransferase(decarboxylating, oxoacyl- and enoyl-reducing and thioester-hydrolysing), EC 1.3.1.39, 1.3.1.10
   H+ + NADPH + But-2-enoyl-[acyl-carrier protein] -> NADP + Butyryl-ACP  (cytosol)
   Genes: Rectum_out_p_ctg_gfa_seq_fa_len_circular_24883_24137
   KEGG R04430; MetaNetX MNXR108884

8. 3-hydroxyacyl-[acyl-carrier-protein] dehydratase (n-C4:0), EC 4.2.1.59, 4.2.1.58, 4.2.1.60, 4.2.1.61
   (R)-3-Hydroxyacyl-[acyl-carrier protein] <-> H2O + But-2-enoyl-[acyl-carrier protein]  (cytosol)

9. (3R)-3-Hydroxybutanoyl-[acyl-carrier-protein] hydro-lyase, EC 2.3.1.85, 2.3.1.86
   D-3-Hydroxyhexanoyl-[acp] <-> H2O + (2E)-Hexenoyl-[acp]  (cytosol)
   Genes: Rectum_out_p_ctg_gfa_seq_fa_len_circular_1523221_1524564 or Rectum_out_p_ctg_gfa_seq_fa_len_circular_287271_285607 or Rectum_out_p_ctg_gfa_seq_fa_len_circular_32151_31408
   KEGG R04954; MetaNetX MNXR94887

10. Hexanoyl-[acyl-carrier protein]:malonyl-CoA C-acyltransferase(decarboxylating, oxoacyl- and enoyl-reducing), EC 1.3.1.9
   H+ + NADH + (2E)-Hexenoyl-[acp] -> NAD + Hexanoyl-ACP  (cytosol)
   Genes: Rectum_out_p_ctg_gfa_seq_fa_len_circular_1523221_1524564 or Rectum_out_p_ctg_gfa_seq_fa_len_circular_24886_24122 or Rectum_out_p_ctg_gfa_seq_fa_len_circular_287271_285607 or Rectum_out_p_ctg_gfa_seq_fa_len_circular_32151_31408
   KEGG R04955; MetaNetX MNXR109246

11. hexanoyl-[acyl-carrier protein]:malonyl-[acyl-carrier-protein] C-acyltransferase (decarboxylating), EC 2.3.1.179, 2.3.1.41
   H+ + Hexanoyl-ACP + Malonyl-acyl-carrierprotein- -> CO2 + 3-oxooctanoyl-acp + ACP  (cytosol)
   Genes: Rectum_out_p_ctg_gfa_seq_fa_len_circular_1523221_1524564 or Rectum_out_p_ctg_gfa_seq_fa_len_circular_287271_285607 or Rectum_out_p_ctg_gfa_seq_fa_len_circular_31239_30016 or Rectum_out_p_ctg_gfa_seq_fa_len_circular_32151_31408 or Rectum_out_p_ctg_gfa_seq_fa_len_circular_36467_35568
   KEGG R04957; MetaNetX MNXR109248

12. Hexanoyl-[acyl-carrier protein]:oxoacyl- and enoyl-reducing and thioester-hydrolysing), EC 1.3.1.10, 1.3.1.104, 1.3.1.39
   H+ + NADPH + (2E)-Hexenoyl-[acp] -> NADP + Hexanoyl-ACP  (cytosol)
   Genes: Rectum_out_p_ctg_gfa_seq_fa_len_circular_24883_24137 or Rectum_out_p_ctg_gfa_seq_fa_len_circular_32151_31408
   KEGG R04956; MetaNetX MNXR109247

13. (3R)-3-Hydroxypalmitoyl-[acyl-carrier-protein] hydro-lyase, EC 2.3.1.85, 2.3.1.86
   R-3-hydroxypalmitoyl-acyl-carrierprotein- <-> H2O + (2E)-Hexadecenoyl-[acp]  (cytosol)
   Genes: Rectum_out_p_ctg_gfa_seq_fa_len_circular_1523221_1524564 or Rectum_out_p_ctg_gfa_seq_fa_len_circular_287271_285607 or Rectum_out_p_ctg_gfa_seq_fa_len_circular_32151_31408
   KEGG R04544; MetaNetX MNXR94881

14. Hexadecanoyl-[acyl-carrier protein]:malonyl-CoA C-acyltransferase(decarboxylating, oxoacyl- and enoyl-reducing), EC 1.3.1.9
   H+ + NADH + (2E)-Hexadecenoyl-[acp] -> NAD + hexadecanoyl-acp  (cytosol)
   Genes: Rectum_out_p_ctg_gfa_seq_fa_len_circular_1523221_1524564 or Rectum_out_p_ctg_gfa_seq_fa_len_circular_24886_24122 or Rectum_out_p_ctg_gfa_seq_fa_len_circular_287271_285607 or Rectum_out_p_ctg_gfa_seq_fa_len_circular_32151_31408
   KEGG R04969; MetaNetX MNXR109258

15. Hexadecanoyl-[acyl-carrier protein:malonyl-CoA C-acyltransferase(decarboxylating, oxoacyl- and enoyl-reducing and thioester-hydrolysing), EC 1.3.1.39, 1.3.1.10
   H+ + NADPH + (2E)-Hexadecenoyl-[acp] -> NADP + hexadecanoyl-acp  (cytosol)
   Genes: Rectum_out_p_ctg_gfa_seq_fa_len_circular_24883_24137 or Rectum_out_p_ctg_gfa_seq_fa_len_circular_32151_31408
   KEGG R04970; MetaNetX MNXR109259

16. trans hexadecenoyl-[acp] reductase, EC 1.3.1.9
   H+ + NADH + (2E)-Hexadecenoyl-[acp] -> NAD + Palmitoyl-ACP  (cytosol)
   Genes: Rectum_out_p_ctg_gfa_seq_fa_len_circular_24886_24122

17. trans hexadecenoyl-[acp] reductase (NADPH, B-specific), EC 1.3.1.10, 1.3.1.104, 1.3.1.39
   H+ + NADPH + (2E)-Hexadecenoyl-[acp] <-> NADP + Palmitoyl-ACP  (cytosol)
   Genes: Rectum_out_p_ctg_gfa_seq_fa_len_circular_24883_24137

18. (3R)-3-Hydroxybutanoyl-[acyl-carrier-protein] hydro-lyase, EC 2.3.1.85, 2.3.1.86
   (R)-3-Hydroxydecanoyl-[acyl-carrier protein] <-> H2O + (2E)-Decenoyl-[acp]  (cytosol)
   Genes: Rectum_out_p_ctg_gfa_seq_fa_len_circular_1523221_1524564 or Rectum_out_p_ctg_gfa_seq_fa_len_circular_287271_285607 or Rectum_out_p_ctg_gfa_seq_fa_len_circular_32151_31408
   KEGG R04535; MetaNetX MNXR94876

19. Decanoyl-[acyl-carrier protein]:malonyl-CoA C-acyltransferase(decarboxylating, oxoacyl- and enoyl-reducing), EC 1.3.1.9
   H+ + NADH + (2E)-Decenoyl-[acp] -> NAD + Decanoyl-ACP  (cytosol)
   Genes: Rectum_out_p_ctg_gfa_seq_fa_len_circular_1523221_1524564 or Rectum_out_p_ctg_gfa_seq_fa_len_circular_24886_24122 or Rectum_out_p_ctg_gfa_seq_fa_len_circular_287271_285607 or Rectum_out_p_ctg_gfa_seq_fa_len_circular_32151_31408
   KEGG R04961; MetaNetX MNXR109252

20. Decanoyl-[acyl-carrier protein]:malonyl-[acyl-carrier-protein] C-acyltransferase (decarboxylating), EC 2.3.1.179, 2.3.1.41
   H+ + Decanoyl-ACP + Malonyl-acyl-carrierprotein- -> CO2 + 3-oxododecanoyl-acp + ACP  (cytosol)
   Genes: Rectum_out_p_ctg_gfa_seq_fa_len_circular_1523221_1524564 or Rectum_out_p_ctg_gfa_seq_fa_len_circular_287271_285607 or Rectum_out_p_ctg_gfa_seq_fa_len_circular_31239_30016 or Rectum_out_p_ctg_gfa_seq_fa_len_circular_32151_31408 or Rectum_out_p_ctg_gfa_seq_fa_len_circular_36467_35568
   KEGG R04963; MetaNetX MNXR109254

21. fatty-acyl-ACP hydrolase, EC 3.1.2.14
   H2O + Decanoyl-ACP -> H+ + ACP + Decanoate  (cytosol)
   KEGG R08158; MetaNetX MNXR111735

22. Decanoyl-[acyl-carrier protein]:malonyl-CoA C-acyltransferase(decarboxylating, oxoacyl- and enoyl-reducing and thioester-hydrolysing), EC 1.3.1.39, 1.3.1.10
   H+ + NADPH + (2E)-Decenoyl-[acp] -> NADP + Decanoyl-ACP  (cytosol)
   Genes: Rectum_out_p_ctg_gfa_seq_fa_len_circular_24883_24137 or Rectum_out_p_ctg_gfa_seq_fa_len_circular_32151_31408
   KEGG R04962; MetaNetX MNXR109253

23. (3R)-3-Hydroxybutanoyl-[acyl-carrier-protein] hydro-lyase, EC 2.3.1.85, 2.3.1.86
   (R)-3-Hydroxyoctanoyl-[acyl-carrier protein] -> H2O + (2E)-Octenoyl-[acp]  (cytosol)
   Genes: Rectum_out_p_ctg_gfa_seq_fa_len_circular_1523221_1524564 or Rectum_out_p_ctg_gfa_seq_fa_len_circular_287271_285607 or Rectum_out_p_ctg_gfa_seq_fa_len_circular_32151_31408
   KEGG R04537; MetaNetX MNXR94888

24. Octanoyl-[acyl-carrier protein]:malonyl-CoA C-acyltransferase(decarboxylating, oxoacyl- and enoyl-reducing), EC 1.3.1.9
   H+ + NADH + (2E)-Octenoyl-[acp] -> NAD + Octanoyl-ACP  (cytosol)
   Genes: Rectum_out_p_ctg_gfa_seq_fa_len_circular_1523221_1524564 or Rectum_out_p_ctg_gfa_seq_fa_len_circular_24886_24122 or Rectum_out_p_ctg_gfa_seq_fa_len_circular_287271_285607 or Rectum_out_p_ctg_gfa_seq_fa_len_circular_32151_31408
   KEGG R04958; MetaNetX MNXR109249

25. Octanoyl-[acyl-carrier protein]:malonyl-[acyl-carrier-protein] C-acyltransferase (decarboxylating), EC 2.3.1.179, 2.3.1.41
   H+ + Octanoyl-ACP + Malonyl-acyl-carrierprotein- -> CO2 + 3-oxodecanoyl-acp + ACP  (cytosol)
   Genes: Rectum_out_p_ctg_gfa_seq_fa_len_circular_1523221_1524564 or Rectum_out_p_ctg_gfa_seq_fa_len_circular_287271_285607 or Rectum_out_p_ctg_gfa_seq_fa_len_circular_31239_30016 or Rectum_out_p_ctg_gfa_seq_fa_len_circular_32151_31408 or Rectum_out_p_ctg_gfa_seq_fa_len_circular_36467_35568
   KEGG R04960; MetaNetX MNXR109251

26. fatty-acyl-ACP hydrolase, EC 3.1.2.14
   H2O + Octanoyl-ACP -> H+ + ACP + octanoate  (cytosol)
   KEGG R08157; MetaNetX MNXR111734

27. Octanoyl-[acyl-carrier protein]:malonyl-CoA C-acyltransferase(decarboxylating, oxoacyl- and enoyl-reducing and thioester-hydrolysing), EC 1.3.1.10, 1.3.1.104, 1.3.1.39
   H+ + NADPH + (2E)-Octenoyl-[acp] -> NADP + Octanoyl-ACP  (cytosol)
   Genes: Rectum_out_p_ctg_gfa_seq_fa_len_circular_24883_24137 or Rectum_out_p_ctg_gfa_seq_fa_len_circular_32151_31408
   KEGG R04959; MetaNetX MNXR109250

28. (3R)-3-Hydroxypalmitoyl-[acyl-carrier-protein] hydro-lyase, EC 2.3.1.85, 2.3.1.86
   HMA <-> H2O + (2E)-Tetradecenoyl-[acp]  (cytosol)
   Genes: Rectum_out_p_ctg_gfa_seq_fa_len_circular_1523221_1524564 or Rectum_out_p_ctg_gfa_seq_fa_len_circular_287271_285607 or Rectum_out_p_ctg_gfa_seq_fa_len_circular_32151_31408
   KEGG R04568; MetaNetX MNXR94879

29. Tetradecanoyl-[acyl-carrier protein]:malonyl-CoA C-acyltransferase(decarboxylating, oxoacyl- and enoyl-reducing), EC 1.3.1.9
   H+ + NADH + (2E)-Tetradecenoyl-[acp] -> NAD + Myristoyl-ACP  (cytosol)
   Genes: Rectum_out_p_ctg_gfa_seq_fa_len_circular_1523221_1524564 or Rectum_out_p_ctg_gfa_seq_fa_len_circular_24886_24122 or Rectum_out_p_ctg_gfa_seq_fa_len_circular_287271_285607 or Rectum_out_p_ctg_gfa_seq_fa_len_circular_32151_31408
   KEGG R04966; MetaNetX MNXR109255

30. Tetradecanoyl-[acyl-carrier protein]:malonyl-[acyl-carrier-protein] C-acyltransferase (decarboxylating), EC 2.3.1.179, 2.3.1.41
   H+ + Myristoyl-ACP + Malonyl-acyl-carrierprotein- -> CO2 + 3-oxohexadecanoyl-acp + ACP  (cytosol)
   Genes: Rectum_out_p_ctg_gfa_seq_fa_len_circular_1523221_1524564 or Rectum_out_p_ctg_gfa_seq_fa_len_circular_287271_285607 or Rectum_out_p_ctg_gfa_seq_fa_len_circular_31239_30016 or Rectum_out_p_ctg_gfa_seq_fa_len_circular_32151_31408 or Rectum_out_p_ctg_gfa_seq_fa_len_circular_36467_35568
   KEGG R04968; MetaNetX MNXR109257

31. fatty-acyl-ACP hydrolase, EC 3.1.2.14
   H2O + Myristoyl-ACP -> H+ + ACP + Myristic acid  (cytosol)
   KEGG R08159; MetaNetX MNXR111736

32. Tetradecanoyl-[acyl-carrier protein]:malonyl-CoA C-acyltransferase(decarboxylating, oxoacyl- and enoyl-reducing and thioester-hydrolysing), EC 1.3.1.39, 1.3.1.10
   H+ + NADPH + (2E)-Tetradecenoyl-[acp] -> NADP + Myristoyl-ACP  (cytosol)
   Genes: Rectum_out_p_ctg_gfa_seq_fa_len_circular_24883_24137 or Rectum_out_p_ctg_gfa_seq_fa_len_circular_32151_31408
   KEGG R04967; MetaNetX MNXR109256

33. Acyl-[acyl-carrier-protein]:malonyl-[acyl-carrier-protein] C-acyltransferase (decarboxylating), EC 2.3.1.179, 2.3.1.41
   H+ + Malonyl-acyl-carrierprotein- + Acetyl-ACP -> CO2 + Acetoacetyl-ACP + ACP  (cytosol)
   Genes: Rectum_out_p_ctg_gfa_seq_fa_len_circular_1523221_1524564 or Rectum_out_p_ctg_gfa_seq_fa_len_circular_287271_285607 or Rectum_out_p_ctg_gfa_seq_fa_len_circular_31239_30016 or Rectum_out_p_ctg_gfa_seq_fa_len_circular_32151_31408 or Rectum_out_p_ctg_gfa_seq_fa_len_circular_36467_35568
   KEGG R04355; MetaNetX MNXR100912

34. Dodecanoyl-[acyl-carrier protein]: malonyl-CoA C-acyltransferase(decarboxylating, oxoacyl- and enoyl-reducing and thioester-hydrolysing), EC 1.3.1.10, 1.3.1.104, 1.3.1.39
   H+ + NADPH + (2E)-Dodecenoyl-[acp] -> NADP + Dodecanoyl-ACP  (cytosol)
   Genes: Rectum_out_p_ctg_gfa_seq_fa_len_circular_24883_24137 or Rectum_out_p_ctg_gfa_seq_fa_len_circular_32151_31408
   KEGG R04725; MetaNetX MNXR109081

35. acyl-[acyl-carrier-protein]:NAD+ oxidoreductase, EC 1.3.1.9
   H+ + NADH + trans-2,3-Dehydroacyl-[acyl-carrier protein] -> NAD + Acyl-[acyl-carrier protein]  (cytosol)
   Genes: Rectum_out_p_ctg_gfa_seq_fa_len_circular_24886_24122
   KEGG R01403; MetaNetX MNXR106970

36. Acyl-[acyl-carrier protein]:NADP+ oxidoreductase (A-specific), EC 1.3.1.10, 1.3.1.104, 1.3.1.39
   H+ + NADPH + trans-2,3-Dehydroacyl-[acyl-carrier protein] -> NADP + Acyl-[acyl-carrier protein]  (cytosol)
   Genes: Rectum_out_p_ctg_gfa_seq_fa_len_circular_24883_24137
   KEGG R01404; MetaNetX MNXR106971

37. (3R)-3-Hydroxypalmitoyl-[acyl-carrier protein] hydro-lyase, EC 4.2.1.59, 4.2.1.58, 4.2.1.60, 4.2.1.61
   R-3-hydroxypalmitoyl-acyl-carrierprotein- <-> H2O + 2-Hexadecenoyl-[acyl-carrier protein]  (cytosol)

38. rxn07579, EC 1.3.1.9
   H+ + NADH + (2E)-Octadecenoyl-[acp] -> NAD + Stearoyl-[acyl-carrier protein]  (cytosol)
   Genes: Rectum_out_p_ctg_gfa_seq_fa_len_circular_24886_24122
   KEGG R07765; MetaNetX MNXR111353

39. RXN-9548, EC 3.1.2.14
   H2O + Stearoyl-[acyl-carrier protein] -> H+ + ACP + ocdca  (cytosol)

40. 3-hydroxyacyl-[acyl-carrier-protein] dehydratase (n-C12:1), EC 4.2.1.59, 4.2.1.58, 4.2.1.60, 4.2.1.61
   (R)-3-hydroxy-cis-dodec-5-enoyl-[acyl-carrier protein] -> H2O + trans-3-cis-5-dodecenoyl-[acyl-carrier protein]  (cytosol)

41. enoyl-[acyl-carrier-protein] reductase (NADH) (n-C12:1), EC 1.3.1.9
   H+ + NADH + trans-3-cis-5-dodecenoyl-[acyl-carrier protein] <-> NAD + cis-dodec-5-enoyl-[acyl-carrier protein]  (cytosol)
   Genes: Rectum_out_p_ctg_gfa_seq_fa_len_circular_24886_24122

42. enoyl-[acyl-carrier-protein] reductase (NADPH) (n-C12:1), EC 1.3.1.39, 1.3.1.10
   H+ + NADPH + trans-3-cis-5-dodecenoyl-[acyl-carrier protein] <-> NADP + cis-dodec-5-enoyl-[acyl-carrier protein]  (cytosol)
   Genes: Rectum_out_p_ctg_gfa_seq_fa_len_circular_24883_24137

43. 3-hydroxyacyl-[acyl-carrier-protein] dehydratase (n-C14:1), EC 4.2.1.59, 4.2.1.58, 4.2.1.60, 4.2.1.61
   (R)-3-hydroxy-cis-myristol-7-eoyl-[acyl-carrier protein] -> H2O + trans-3-cis-7-myristoleoyl-[acyl-carrier protein]  (cytosol)

44. enoyl-[acyl-carrier-protein] reductase (NADH) (n-C14:1), EC 1.3.1.9
   H+ + NADH + trans-3-cis-7-myristoleoyl-[acyl-carrier protein] <-> NAD + Tetradecenoyl-ACP  (cytosol)
   Genes: Rectum_out_p_ctg_gfa_seq_fa_len_circular_24886_24122

45. enoyl-[acyl-carrier-protein] reductase (NADPH) (n-C14:1), EC 1.3.1.39, 1.3.1.10
   H+ + NADPH + trans-3-cis-7-myristoleoyl-[acyl-carrier protein] <-> NADP + Tetradecenoyl-ACP  (cytosol)
   Genes: Rectum_out_p_ctg_gfa_seq_fa_len_circular_24883_24137

46. 3-hydroxyacyl-[acyl-carrier-protein] dehydratase (n-C16:1), EC 4.2.1.59, 4.2.1.58, 4.2.1.60, 4.2.1.61
   (R)-3-hydroxy-cis-palm-9-eoyl-[acyl-carrier protein] -> H2O + trans-3-cis-9-palmitoleoyl-[acyl-carrier protein]  (cytosol)

47. enoyl-[acyl-carrier-protein] reductase (NADH) (n-C16:1), EC 1.3.1.9
   H+ + NADH + trans-3-cis-9-palmitoleoyl-[acyl-carrier protein] <-> NAD + Hexadecenoyl-ACP  (cytosol)
   Genes: Rectum_out_p_ctg_gfa_seq_fa_len_circular_24886_24122

48. enoyl-[acyl-carrier-protein] reductase (NADPH) (n-C16:1), EC 1.3.1.39, 1.3.1.10
   H+ + NADPH + trans-3-cis-9-palmitoleoyl-[acyl-carrier protein] <-> NADP + Hexadecenoyl-ACP  (cytosol)
   Genes: Rectum_out_p_ctg_gfa_seq_fa_len_circular_24883_24137

49. 3-hydroxyacyl-[acyl-carrier-protein] dehydratase (n-C18:0), EC 4.2.1.59, 4.2.1.58, 4.2.1.60, 4.2.1.61
   R-3-Hydroxyoctadecanoyl-acyl-carrierprotein- -> H2O + trans-octadec-2-enoyl-[acyl-carrier protein]  (cytosol)
   KEGG R07764; MetaNetX MNXR94883

50. 3-hydroxyacyl-[acyl-carrier-protein] dehydratase (n-C18:1), EC 4.2.1.59, 4.2.1.58, 4.2.1.60, 4.2.1.61
   (R)-3-hydroxy-cis-vacc-11-enoyl-[acyl-carrier protein] -> H2O + trans-3-cis-11-vacceoyl-[acyl-carrier protein]  (cytosol)

51. enoyl-[acyl-carrier-protein] reductase (NADH) (n-C18:1), EC 1.3.1.9
   H+ + NADH + trans-3-cis-11-vacceoyl-[acyl-carrier protein] <-> NAD + Octadecenoyl-ACP  (cytosol)
   Genes: Rectum_out_p_ctg_gfa_seq_fa_len_circular_24886_24122

52. enoyl-[acyl-carrier-protein] reductase (NADPH) (n-C18:1), EC 1.3.1.39, 1.3.1.10
   H+ + NADPH + trans-3-cis-11-vacceoyl-[acyl-carrier protein] <-> NADP + Octadecenoyl-ACP  (cytosol)
   Genes: Rectum_out_p_ctg_gfa_seq_fa_len_circular_24883_24137

53. fatty-acyl-ACP hydrolase, EC 3.1.2.14
   H2O + Octadecanoyl-ACP -> H+ + ACP + ocdca  (cytosol)